Valine, leucine and isoleucine biosynthesis in Arabidopsis thaliana
Subsystem of Model Exported from COBRA Toolbox (emilpaulitz/PCM), a genome-scale metabolic model of Arabidopsis thaliana. It holds 18 reactions and 25 genes.

- alpha-Ketoglutarate, 2-Oxoglutarate + L-Leucine <=> Glutamate + 4-Methyl-2-oxopentanoate in the chloroplast. L-Leucine:2-oxoglutarate aminotransferase (EC 2.6.1.42), encoded by LOC100837096. Rhea 18321, 18322; KEGG R01090; MetaNetX MNXR192685.
- alpha-Ketoglutarate, 2-Oxoglutarate + L-Valine <=> Glutamate + 3-Methyl-2-oxobutanoate in the chloroplast. L-Valine:2-oxoglutarate aminotransferase (EC 2.6.1.42), encoded by LOC100837096. Rhea 24813, 24814; KEGG R01214; MetaNetX MNXR96230.
- alpha-Ketoglutarate, 2-Oxoglutarate + H+, proton + L-Isoleucine <=> Glutamate + (S)-3-Methyl-2-oxopentanoic acid in the chloroplast. L-Isoleucine:2-oxoglutarate aminotransferase (EC 2.6.1.42), encoded by LOC100837096. Rhea 24801, 24802; KEGG R02199; MetaNetX MNXR198610.
- H2O, water + [FA0705] CoA 2:0 [Acetyl coenzyme A] + 3-Methyl-2-oxobutanoate => CoA + H+, proton + alpha-Isopropylmalate in the chloroplast. acetyl-CoA:3-methyl-2-oxobutanoate C-acetyltransferase (thioester-hydrolysing, carboxymethyl-forming); (EC 2.3.3.13), encoded by LOC100832390. Rhea 21524, 21525; KEGG R01213; MetaNetX MNXR188277.
- 2 H+, proton + alpha-Isopropylmalate <=> H2O, water + 2-Isopropylmaleate in the chloroplast. 2-Isopropylmalate hydro-lyase (EC 4.2.1.33), encoded by AT2G43090 [At2g43090] and lcl_NC_016133.3_prot_XP_003573828.1_338. Rhea 16293, 16294; KEGG R03968; MetaNetX MNXR195472.
- 2 H+, proton + (2R,3S)-3-Isopropylmalate <=> H2O, water + 2-Isopropylmaleate in the chloroplast. 3-Isopropylmalate hydro-lyase (EC 4.2.1.33), encoded by AT2G43090 [At2g43090] and lcl_NC_016133.3_prot_XP_003573828.1_338. Rhea 10676, 10677; KEGG R04001; MetaNetX MNXR195474.
- (R)-2,3-dihydroxy-3-methylbutanoate <=> H2O, water + 3-Methyl-2-oxobutanoate in the chloroplast. (R)-2,3-Dihydroxy-3-methylbutanoate hydro-lyase (EC 4.2.1.9), encoded by LOC100829216 or lcl_NC_016133.3_prot_XP_014755423.1_5893. Rhea 20936, 20937; KEGG R04441; MetaNetX MNXR97358.
- H2O, water + 2-Methylmaleate => D-erythro-3-Methylmalate in the chloroplast. 2-methylmaleate hydratase; (EC 4.2.1.35), encoded by GRMZM5G840002_T02.CDS or GRMZM2G370852_T03.CDS or GRMZM2G010044_T01.CDS or GRMZM2G370852_T01.CDS or GRMZM5G840002_T03.CDS or GRMZM5G840002_T01.CDS. Rhea 42424, 42425; KEGG R03898; MetaNetX MNXR153206. Evidence and GPR from Uniprot or BRENDA
- NADH + CO2, carbon dioxide + 2 H+, proton + 2-Oxobutanoate <=> NAD+ + D-erythro-3-Methylmalate in the chloroplast. (2R,3S)-3-methylmalate:NAD+ oxidoreductase (EC 1.1.1.85), encoded by IMD1 [At5g14200] or IMD3 [At1g31180] or IMD2 [At1g80560]. Rhea 32715, 32716; KEGG R00994; MetaNetX MNXR106779.
- H2O, water + Pyruvate + [FA0705] CoA 2:0 [Acetyl coenzyme A] + H+, proton => CoA + (R)-2-Methylmalate in the chloroplast. rxn05109 (EC 2.3.3.21), encoded by unknown gene. Rhea 19045, 19046; KEGG R07399; MetaNetX MNXR149906. Evidence and GPR from Uniprot or BRENDA
- (R)-2-Methylmalate => H2O, water + 2-Methylmaleate in the chloroplast. (R)-2-methylmalate hydro-lyase (2-methylmaleate-forming) (EC 4.2.1.35), encoded by GRMZM5G840002_T02.CDS or GRMZM2G010044_T03.CDS or GRMZM2G370852_T01.CDS or GRMZM2G010044_T02.CDS or GRMZM2G370852_T03.CDS or GRMZM2G010044_T01.CDS or GRMZM2G010044_T04.CDS or GRMZM5G840002_T03.CDS or GRMZM5G840002_T01.CDS. Rhea 22332, 22333; KEGG R03896; MetaNetX MNXR148444. Evidence and GPR from Uniprot or BRENDA
- NAD+ + H+, proton + (2R,3S)-3-Isopropylmalate => NADH + (2S)-2-Isopropyl-3-oxosuccinate in the chloroplast. (2R,3S)-3-isopropylmalate:NAD+ oxidoreductase (EC 1.1.1.85), encoded by LOC100835182. Rhea 10892, 10893; KEGG R04426; MetaNetX MNXR100878.
- (2S)-2-Isopropyl-3-oxosuccinate => CO2, carbon dioxide + H+, proton + 4-Methyl-2-oxopentanoate in the chloroplast. 2-Oxo-4-methyl-3-carboxypentanoate decarboxylation (EC 1.1.1.85), encoded by LOC100835182. Rhea 25078, 25079; KEGG R01652; MetaNetX MNXR102180.
- NADP+ + (R)-2,3-dihydroxy-3-methylbutanoate <=> NADPH + H+, proton + 3-Hydroxy-3-methyl-2-oxobutanoic acid in the chloroplast. (R)-2,3-Dihydroxy-3-methylbutanoate:NADP+ oxidoreductase (isomerizing) (EC 1.1.1.86), encoded by LOC100833488 or LOC100834797 or lcl_NC_016132.3_prot_XP_003567849.1_2374 or lcl_NC_016132.3_prot_XP_010232090.1_5989. Rhea 31139, 31140; KEGG R04440; MetaNetX MNXR100904.
- NADP+ + (R)-2,3-Dihydroxy-3-methylpentanoate <=> NADPH + H+, proton + (R)-3-Hydroxy-3-methyl-2-oxopentanoate in the chloroplast. (R)-2,3-Dihydroxy-3-methylpentanoate:NADP+ oxidoreductase (isomerizing) (EC 1.1.1.86), encoded by LOC100833488 or LOC100834797 or lcl_NC_016132.3_prot_XP_003567849.1_2374 or lcl_NC_016132.3_prot_XP_010232090.1_5989. KEGG R05068; MetaNetX MNXR188296.
- Pyruvate + 2 H+, proton + 2-Oxobutanoate => CO2, carbon dioxide + (S)-2-Aceto-2-hydroxybutanoate in the chloroplast. pyruvate:2-oxobutanoate acetaldehydetransferase (decarboxylating) (EC 2.2.1.6), encoded by LOC100828918 or LOC100838649. Rhea 27654, 27655; KEGG R08648; MetaNetX MNXR151587.
- (S)-2-Aceto-2-hydroxybutanoate <=> (R)-3-Hydroxy-3-methyl-2-oxopentanoate in the chloroplast. (S)-2-Aceto-2-hydroxybutanoate:NADP+ oxidoreductase (isomerizing) (EC 1.1.1.86), encoded by LOC100833488 or LOC100834797 or lcl_NC_016132.3_prot_XP_003567849.1_2374 or lcl_NC_016132.3_prot_XP_010232090.1_5989. Rhea 25404, 25405; KEGG R05069; MetaNetX MNXR191966.
- (R)-2,3-Dihydroxy-3-methylpentanoate => H2O, water + (S)-3-Methyl-2-oxopentanoic acid in the chloroplast. (R)-2,3-Dihydroxy-3-methylpentanoate hydro-lyase (EC 4.2.1.9), encoded by LOC100829216 or lcl_NC_016133.3_prot_XP_014755423.1_5893. Rhea 27694, 27695; KEGG R05070; MetaNetX MNXR198617.

Genes: LOC100837096, LOC100832390, LOC100835182, AT2G43090, lcl_NC_016133.3_prot_XP_003573828.1_338, LOC100833488, LOC100834797, lcl_NC_016132.3_prot_XP_003567849.1_2374, lcl_NC_016132.3_prot_XP_010232090.1_5989, LOC100829216, lcl_NC_016133.3_prot_XP_014755423.1_5893, LOC100828918, LOC100838649, IMD1, IMD3, IMD2, GRMZM5G840002_T02.CDS, GRMZM2G010044_T03.CDS, GRMZM2G370852_T01.CDS, GRMZM2G010044_T02.CDS, GRMZM2G370852_T03.CDS, GRMZM2G010044_T01.CDS, GRMZM2G010044_T04.CDS, GRMZM5G840002_T03.CDS, GRMZM5G840002_T01.CDS